Tyrosine metabolism in Pseudomonas citronellolis
Subsystem of Pseudomonas_citronellolis_P3B5_SEED_model (roschlec/phdproject), a genome-scale metabolic model of Pseudomonas citronellolis. It holds 12 reactions and 17 genes.
The model file names no subsystems; reactions are grouped by the subsystem or pathway that their identifiers have in BiGG, VMH, KEGG or MetaCyc, so a group may be only a fragment of its pathway.

reaction | equation | compartment | EC | gene rule | PMID
Homogentisate:oxygen 1,2-oxidoreductase (decyclizing) | O2 + Homogentisate <=> H+ + 4-Maleylacetoacetate | cytosol_0 | 1.13.11.5 | fig|53408.12.peg.1300 | -
3,4-Dihydroxyphenylacetate:oxygen 2,3-oxidoreductase (decyclizing) | O2 + Homoprotocatechuate => H+ + 5-Carboxymethyl-2-hydroxymuconic semialdehyde | cytosol_0 | 1.13.11.15 | fig|53408.12.peg.4327 or fig|53408.12.peg.4327 | -
5-carboxymethyl-2-hydroxymuconic-semialdehyde:NAD+ oxidoreductase | H2O + NAD + 5-Carboxymethyl-2-hydroxymuconic semialdehyde => NADH + 2 H+ + 5-Carboxymethyl-2-hydroxymuconate | cytosol_0 | 1.1.1.312, 1.2.1.45, 1.2.1.60 | fig|53408.12.peg.4326 | -
5 Carboxymethyl 2 hydroxymuconate delta2 delta4 2 oxo delta3 isomerase | 5-Carboxymethyl-2-hydroxymuconate <=> 5-Carboxy-2-oxohept-3-enedioate | cytosol_0 | 5.3.3.10 | fig|53408.12.peg.4328 | -
5-Oxopent-3-ene-1,2,5-tricarboxylate carboxy-lyase | H+ + 5-Carboxy-2-oxohept-3-enedioate => CO2 + 2-Hydroxyhepta-2,4-dienedioate | cytosol_0 | 4.1.1.68 | fig|53408.12.peg.4324 or fig|53408.12.peg.4325 | -
rxn02885 | 2-Hydroxyhepta-2,4-dienedioate => 2-Oxohept-3-enedioate | cytosol_0 | 5.3.2.M1, 5.3.3.- | fig|53408.12.peg.4325 or fig|53408.12.peg.4324 | -
L tyrosine carboxy lyase tyramine forming | H+ + L-Tyrosine => CO2 + Tyramine | cytosol_0 | 4.1.1.25, 4.1.1.28 | fig|53408.12.peg.4786 | -
Tyramine:oxygen oxidoreductase(deaminating)(flavin-containing) | H2O + O2 + Tyramine => NH3 + H2O2 + 4-Hydroxyphenylacetaldehyde | cytosol_0 | 1.4.3.21, 1.4.3.4, 1.4.3.6 | fig|53408.12.peg.4385 | -
rxn02883 | 2,4-Dihydroxyhept-2-enedioate => H2O + 2-Oxohept-3-enedioate | cytosol_0 | 4.2.1.- | fig|53408.12.peg.4330 | -
3 4 Dihydroxy L phenylalanine carboxy lyase | H+ + L-Dopa <=> CO2 + Dopamine | cytosol_0 | 4.1.1.25, 4.1.1.28 | fig|53408.12.peg.4786 | -
4 2 Aminoethyl 1 2 benzenediol oxygen oxidoreductasedeaminatingflavin containing | H2O + O2 + Dopamine <=> NH3 + H2O2 + Protocatechuatealdehyde | cytosol_0 | 1.4.3.21, 1.4.3.4, 1.4.3.6 | fig|53408.12.peg.4385 | -
3,4-Dihydroxyphenylethyleneglycol:NAD+ oxidoreductase | NAD + 3,4-Dihydroxyphenylethyleneglycol <=> NADH + H+ + 3,4-Dihydroxymandelaldehyde | cytosol_0 | 1.1.1.1 | fig|53408.12.peg.2300 or fig|53408.12.peg.5319 or fig|53408.12.peg.3783 or fig|53408.12.peg.6110 or fig|53408.12.peg.5245 or fig|53408.12.peg.491 or fig|53408.12.peg.2664 or fig|53408.12.peg.3655 | -